Fatty acid synthesis in Salmonella enterica subsp enterica serovar Agona str 07 O 05
Subsystem of AGORA2 Salmonella enterica subsp enterica serovar Agona str 07 O 05, a genome-scale metabolic model of Salmonella enterica subsp enterica serovar Agona str 07 O 05, version 2.01. It holds 131 reactions and 11 genes.

1. 2-methylpropionyl-ACPmalonyl-[acyl-carrier-protein] C-acyltransferase (decarboxylating) (3OAS2M3), EC 2.3.1.41
   2-methylpropionyl-ACP,isobutyryl-ACP + proton + Malonyl-[acyl-carrier protein] -> 4-methyl-3-oxo-pentanoyl-ACP + acyl carrier protein + Carbon dioxide  (cytosol)
   Genes: SA07_RS20545 and SA07_RS20565
   MetaNetX MNXR47568

2. 4-methyl-3-oxo-pentanoyl-ACPNADP+ oxidoreductase (3OAR4M5), EC 1.1.1.100
   4-methyl-3-oxo-pentanoyl-ACP + proton + Nicotinamide adenine dinucleotide phosphate - reduced <-> 4-methyl-3-hydroxy-pentanoyl-ACP + Nicotinamide adenine dinucleotide phosphate  (cytosol)
   Genes: SA07_RS20555
   MetaNetX MNXR27684

3. 3-methylbutanoyl-ACPmalonyl-[acyl-carrier-protein] C-acyltransferase (decarboxylating) (3OAS3M4), EC 2.3.1.41
   3-methylbutanoyl-ACP,isovaleryl-ACP + proton + Malonyl-[acyl-carrier protein] -> 5-methyl-3-oxo-hexanoyl-ACP + acyl carrier protein + Carbon dioxide  (cytosol)
   Genes: SA07_RS20565 and SA07_RS20545
   MetaNetX MNXR47561

4. 5-methyl-3-oxo-hexanoyl-ACPNADP+ oxidoreductase (3OAR5M6), EC 1.1.1.100
   5-methyl-3-oxo-hexanoyl-ACP + proton + Nicotinamide adenine dinucleotide phosphate - reduced <-> 5-methyl-3-hydroxy-hexanoyl-ACP + Nicotinamide adenine dinucleotide phosphate  (cytosol)
   Genes: SA07_RS20555
   MetaNetX MNXR27659

5. 5-methyl-3-hydroxy-hexanoyl-ACP hydro-lyase (3HAD5M6), EC 4.2.1.59
   5-methyl-3-hydroxy-hexanoyl-ACP -> 5-methyl-trans-hex-2-enoyl-ACP + Water  (cytosol)
   MetaNetX MNXR27660

6. 5-methyl-trans-hex-2-enoyl-ACPNAD+ oxidoreductase (A-specific) (EAR5M6x), EC 1.3.1.9
   5-methyl-trans-hex-2-enoyl-ACP + proton + Nicotinamide adenine dinucleotide - reduced -> 5-methyl-hexanoyl-ACP + Nicotinamide adenine dinucleotide  (cytosol)
   Genes: SA07_RS18155
   MetaNetX MNXR27713

7. 5-methyl-hexanoyl-ACPmalonyl-[acyl-carrier-protein] C-acyltransferase (decarboxylating) (3OAS5M6), EC 2.3.1.41
   5-methyl-hexanoyl-ACP + proton + Malonyl-[acyl-carrier protein] -> 7-methyl-3-oxo-octanoyl-ACP + acyl carrier protein + Carbon dioxide  (cytosol)
   Genes: SA07_RS20545 and SA07_RS20565
   MetaNetX MNXR47562

8. 7-methyl-3-oxo-octanoyl-ACPNADP+ oxidoreductase (3OAR7M8), EC 1.1.1.100
   7-methyl-3-oxo-octanoyl-ACP + proton + Nicotinamide adenine dinucleotide phosphate - reduced <-> 7-methyl-3-hydroxy-octanoyl-ACP + Nicotinamide adenine dinucleotide phosphate  (cytosol)
   Genes: SA07_RS20555
   MetaNetX MNXR27663

9. 7-methyl-3-hydroxy-octanoyl-ACP hydro-lyase (3HAD7M8), EC 4.2.1.59
   7-methyl-3-hydroxy-octanoyl-ACP -> 7-methyl-trans-oct-2-enoyl-ACP + Water  (cytosol)
   MetaNetX MNXR27664

10. 7-methyl-trans-oct-2-enoyl-ACPNAD+ oxidoreductase (A-specific) (EAR7M8x), EC 1.3.1.9
   7-methyl-trans-oct-2-enoyl-ACP + proton + Nicotinamide adenine dinucleotide - reduced -> 7-methyl-octanoyl-ACP + Nicotinamide adenine dinucleotide  (cytosol)
   Genes: SA07_RS18155
   MetaNetX MNXR27714

11. 7-methyl-octanoyl-ACPmalonyl-[acyl-carrier-protein] C-acyltransferase (decarboxylating) (3OAS7M8), EC 2.3.1.41
   7-methyl-octanoyl-ACP + proton + Malonyl-[acyl-carrier protein] -> 9-methyl-3-oxo-decanoyl-ACP + acyl carrier protein + Carbon dioxide  (cytosol)
   Genes: SA07_RS20545 and SA07_RS20565
   MetaNetX MNXR47563

12. 9-methyl-3-oxo-decanoyl-ACPNADP+ oxidoreductase (3OAR9M10), EC 1.1.1.100
   9-methyl-3-oxo-decanoyl-ACP + proton + Nicotinamide adenine dinucleotide phosphate - reduced <-> 9-methyl-3-hydroxy-decanoyl-ACP + Nicotinamide adenine dinucleotide phosphate  (cytosol)
   Genes: SA07_RS20555
   MetaNetX MNXR27667

13. 9-methyl-3-hydroxy-decanoyl-ACP hydro-lyase (3HAD9M10), EC 4.2.1.59
   9-methyl-3-hydroxy-decanoyl-ACP -> 9-methyl-trans-dec-2-enoyl-ACP + Water  (cytosol)
   MetaNetX MNXR27668

14. 9-methyl-trans-dec-2-enoyl-ACPNAD+ oxidoreductase (A-specific) (EAR9M10x), EC 1.3.1.9
   9-methyl-trans-dec-2-enoyl-ACP + proton + Nicotinamide adenine dinucleotide - reduced -> 9-methyl-decanoyl-ACP + Nicotinamide adenine dinucleotide  (cytosol)
   Genes: SA07_RS18155
   MetaNetX MNXR27715

15. 9-methyl-decanoyl-ACPmalonyl-[acyl-carrier-protein] C-acyltransferase (decarboxylating) (3OAS9M10), EC 2.3.1.41
   9-methyl-decanoyl-ACP + proton + Malonyl-[acyl-carrier protein] -> 11-methyl-3-oxo-dodecanoyl-ACP + acyl carrier protein + Carbon dioxide  (cytosol)
   Genes: SA07_RS20565 and SA07_RS20545
   MetaNetX MNXR47564

16. 11-methyl-3-oxo-dodecanoyl-ACPNADP+ oxidoreductase (3OAR11M12), EC 1.1.1.100
   11-methyl-3-oxo-dodecanoyl-ACP + proton + Nicotinamide adenine dinucleotide phosphate - reduced <-> 11-methyl-3-hydroxy-dodecanoyl-ACP + Nicotinamide adenine dinucleotide phosphate  (cytosol)
   Genes: SA07_RS20555
   MetaNetX MNXR27671

17. 11-methyl-3-hydroxy-dodecanoyl-ACP hydro-lyase (3HAD11M12), EC 4.2.1.59
   11-methyl-3-hydroxy-dodecanoyl-ACP -> 11-methyl-trans-dodec-2-enoyl-ACP + Water  (cytosol)
   MetaNetX MNXR27672

18. 11-methyl-trans-dodec-2-enoyl-ACPNAD+ oxidoreductase (A-specific) (EAR11M12x), EC 1.3.1.9
   11-methyl-trans-dodec-2-enoyl-ACP + proton + Nicotinamide adenine dinucleotide - reduced -> 11-methyl-dodecanoyl-ACP + Nicotinamide adenine dinucleotide  (cytosol)
   Genes: SA07_RS18155
   MetaNetX MNXR27716

19. 11-methyl-dodecanoyl-ACPmalonyl-[acyl-carrier-protein] C-acyltransferase (decarboxylating) (3OAS11M12), EC 2.3.1.41
   11-methyl-dodecanoyl-ACP + proton + Malonyl-[acyl-carrier protein] -> 13-methyl-3-oxo-tetra-decanoyl-ACP + acyl carrier protein + Carbon dioxide  (cytosol)
   Genes: SA07_RS20545 and SA07_RS20565
   MetaNetX MNXR47565

20. 13-methyl-3-oxo-tetra-decanoyl-ACPNADP+ oxidoreductase (3OAR13M14), EC 1.1.1.100
   13-methyl-3-oxo-tetra-decanoyl-ACP + proton + Nicotinamide adenine dinucleotide phosphate - reduced <-> 13-methyl-3-hydroxy-tetra-decanoyl-ACP + Nicotinamide adenine dinucleotide phosphate  (cytosol)
   Genes: SA07_RS20555
   MetaNetX MNXR27675

21. 13-methyl-3-hydroxy-tetra-decanoyl-ACP hydro-lyase (3HAD13M14), EC 4.2.1.59
   13-methyl-3-hydroxy-tetra-decanoyl-ACP -> 13-methyl-trans-tetra-dec-2-enoyl-ACP + Water  (cytosol)
   MetaNetX MNXR27676

22. 13-methyl-trans-tetra-dec-2-enoyl-ACPNAD+ oxidoreductase (A-specific) (EAR13M14x), EC 1.3.1.9
   13-methyl-trans-tetra-dec-2-enoyl-ACP + proton + Nicotinamide adenine dinucleotide - reduced -> 13-methyl-tetra-decanoyl-ACP + Nicotinamide adenine dinucleotide  (cytosol)
   Genes: SA07_RS18155
   MetaNetX MNXR27717

23. 13-methyl-tetra-decanoyl-ACPmalonyl-[acyl-carrier-protein] C-acyltransferase (decarboxylating) (3OAS13M14), EC 2.3.1.41
   13-methyl-tetra-decanoyl-ACP + proton + Malonyl-[acyl-carrier protein] -> 15-methyl-3-oxo-hexa-decanoyl-ACP + acyl carrier protein + Carbon dioxide  (cytosol)
   Genes: SA07_RS20545 and SA07_RS20565
   MetaNetX MNXR47566

24. 15-methyl-3-oxo-hexa-decanoyl-ACPNADP+ oxidoreductase (3OAR15M16), EC 1.1.1.100
   15-methyl-3-oxo-hexa-decanoyl-ACP + proton + Nicotinamide adenine dinucleotide phosphate - reduced <-> 15-methyl-3-hydroxy-hexa-decanoyl-ACP + Nicotinamide adenine dinucleotide phosphate  (cytosol)
   Genes: SA07_RS20555
   MetaNetX MNXR27679

25. 15-methyl-3-hydroxy-hexa-decanoyl-ACP hydro-lyase (3HAD15M16), EC 4.2.1.59
   15-methyl-3-hydroxy-hexa-decanoyl-ACP -> 15-methyl-trans-hexa-dec-2-enoyl-ACP + Water  (cytosol)
   MetaNetX MNXR27680

26. 15-methyl-trans-hexa-dec-2-enoyl-ACPNAD+ oxidoreductase (A-specific) (EAR15M16x), EC 1.3.1.9
   15-methyl-trans-hexa-dec-2-enoyl-ACP + proton + Nicotinamide adenine dinucleotide - reduced -> 15-methyl-hexa-decanoyl-ACP + Nicotinamide adenine dinucleotide  (cytosol)
   Genes: SA07_RS18155
   MetaNetX MNXR27718

27. 4-methyl-3-oxo-hexanoyl-ACPmalonyl-[acyl-carrier-protein] C-acyltransferase (decarboxylating) (3OAS4M3O6), EC 2.3.1.41
   2-methylbutanoyl-ACP,2-methylbutyryl-ACP + proton + Malonyl-[acyl-carrier protein] -> 4-methyl-3-oxo-hexanoyl-ACP + acyl carrier protein + Carbon dioxide  (cytosol)
   Genes: SA07_RS20545 and SA07_RS20565
   MetaNetX MNXR47554

28. 4-methyl-3-oxo-hexanoyl-ACPNADP+ oxidoreductase (3OAR4M6), EC 1.1.1.100
   4-methyl-3-oxo-hexanoyl-ACP + proton + Nicotinamide adenine dinucleotide phosphate - reduced <-> 4-methyl-3-hydroxy-hexanoyl-ACP + Nicotinamide adenine dinucleotide phosphate  (cytosol)
   Genes: SA07_RS20555
   MetaNetX MNXR27634

29. 4-methyl-3-hydroxy-hexanoyl-ACP hydro-lyase (3HAD4M6), EC 4.2.1.59
   4-methyl-3-hydroxy-hexanoyl-ACP -> 4-methyl-trans-hex-2-enoyl-ACP + Water  (cytosol)
   MetaNetX MNXR27635

30. 4-methyl-trans-hex-2-enoyl-ACPNAD+ oxidoreductase (A-specific) (EAR4M6x), EC 1.3.1.9
   4-methyl-trans-hex-2-enoyl-ACP + proton + Nicotinamide adenine dinucleotide - reduced -> 4-methyl-hexanoyl-ACP + Nicotinamide adenine dinucleotide  (cytosol)
   Genes: SA07_RS18155
   MetaNetX MNXR27707

31. 4-methyl-hexanoyl-ACPmalonyl-[acyl-carrier-protein] C-acyltransferase (decarboxylating) (3OAS4M6), EC 2.3.1.41
   4-methyl-hexanoyl-ACP + proton + Malonyl-[acyl-carrier protein] -> 6-methyl-3-oxo-octanoyl-ACP + acyl carrier protein + Carbon dioxide  (cytosol)
   Genes: SA07_RS20565 and SA07_RS20545
   MetaNetX MNXR47555

32. 6-methyl-3-oxo-octanoyl-ACPNADP+ oxidoreductase (3OAR6M8), EC 1.1.1.100
   6-methyl-3-oxo-octanoyl-ACP + proton + Nicotinamide adenine dinucleotide phosphate - reduced <-> 6-methyl-3-hydroxy-octanoyl-ACP + Nicotinamide adenine dinucleotide phosphate  (cytosol)
   Genes: SA07_RS20555
   MetaNetX MNXR27638

33. 6-methyl-3-hydroxy-octanoyl-ACP hydro-lyase (3HAD6M8), EC 4.2.1.59
   6-methyl-3-hydroxy-octanoyl-ACP -> 6-methyl-trans-oct-2-enoyl-ACP + Water  (cytosol)
   MetaNetX MNXR27639

34. 6-methyl-trans-oct-2-enoyl-ACPNAD+ oxidoreductase (A-specific) (EAR6M8x), EC 1.3.1.9
   6-methyl-trans-oct-2-enoyl-ACP + proton + Nicotinamide adenine dinucleotide - reduced -> 6-methyl-octanoyl-ACP + Nicotinamide adenine dinucleotide  (cytosol)
   Genes: SA07_RS18155
   MetaNetX MNXR27708

35. 6-methyl-octanoyl-ACPmalonyl-[acyl-carrier-protein] C-acyltransferase (decarboxylating) (3OAS6M8), EC 2.3.1.41
   6-methyl-octanoyl-ACP + proton + Malonyl-[acyl-carrier protein] -> 8-methyl-3-oxo-decanoyl-ACP + acyl carrier protein + Carbon dioxide  (cytosol)
   Genes: SA07_RS20545 and SA07_RS20565
   MetaNetX MNXR47556

36. 8-methyl-3-oxo-decanoyl-ACPNADP+ oxidoreductase (3OAR8M10), EC 1.1.1.100
   8-methyl-3-oxo-decanoyl-ACP + proton + Nicotinamide adenine dinucleotide phosphate - reduced <-> 8-methyl-3-hydroxy-decanoyl-ACP + Nicotinamide adenine dinucleotide phosphate  (cytosol)
   Genes: SA07_RS20555
   MetaNetX MNXR27642

37. 8-methyl-3-hydroxy-decanoyl-ACP hydro-lyase (3HAD8M10), EC 4.2.1.59
   8-methyl-3-hydroxy-decanoyl-ACP -> 8-methyl-trans-dec-2-enoyl-ACP + Water  (cytosol)
   MetaNetX MNXR27643

38. 8-methyl-trans-dec-2-enoyl-ACPNAD+ oxidoreductase (A-specific) (EAR8M10x), EC 1.3.1.9
   8-methyl-trans-dec-2-enoyl-ACP + proton + Nicotinamide adenine dinucleotide - reduced -> 8-methyl-decanoyl-ACP + Nicotinamide adenine dinucleotide  (cytosol)
   Genes: SA07_RS18155
   MetaNetX MNXR27709

39. 8-methyl-decanoyl-ACPmalonyl-[acyl-carrier-protein] C-acyltransferase (decarboxylating) (3OAS8M10), EC 2.3.1.41
   8-methyl-decanoyl-ACP + proton + Malonyl-[acyl-carrier protein] -> 10-methyl-3-oxo-dodecanoyl-ACP + acyl carrier protein + Carbon dioxide  (cytosol)
   Genes: SA07_RS20545 and SA07_RS20565
   MetaNetX MNXR47557

40. 10-methyl-3-oxo-dodecanoyl-ACPNADP+ oxidoreductase (3OAR10M12), EC 1.1.1.100
   10-methyl-3-oxo-dodecanoyl-ACP + proton + Nicotinamide adenine dinucleotide phosphate - reduced <-> 10-methyl-3-hydroxy-dodecanoyl-ACP + Nicotinamide adenine dinucleotide phosphate  (cytosol)
   Genes: SA07_RS20555
   MetaNetX MNXR27646

41. 10-methyl-3-hydroxy-dodecanoyl-ACP hydro-lyase (3HAD10M12), EC 4.2.1.59
   10-methyl-3-hydroxy-dodecanoyl-ACP -> 10-methyl-trans-dodec-2-enoyl-ACP + Water  (cytosol)
   MetaNetX MNXR27647

42. 10-methyl-trans-dodec-2-enoyl-ACPNAD+ oxidoreductase (A-specific) (EAR10M12x), EC 1.3.1.9
   10-methyl-trans-dodec-2-enoyl-ACP + proton + Nicotinamide adenine dinucleotide - reduced -> 10-methyl-dodecanoyl-ACP + Nicotinamide adenine dinucleotide  (cytosol)
   Genes: SA07_RS18155
   MetaNetX MNXR27710

43. 10-methyl-dodecanoyl-ACPmalonyl-[acyl-carrier-protein] C-acyltransferase (decarboxylating) (3OAS10M12), EC 2.3.1.41
   10-methyl-dodecanoyl-ACP + proton + Malonyl-[acyl-carrier protein] -> 12-methyl-3-oxo-tetra-decanoyl-ACP + acyl carrier protein + Carbon dioxide  (cytosol)
   Genes: SA07_RS20565 and SA07_RS20545
   MetaNetX MNXR47558

44. 12-methyl-3-oxo-tetra-decanoyl-ACPNADP+ oxidoreductase (3OAR12M14), EC 1.1.1.100
   12-methyl-3-oxo-tetra-decanoyl-ACP + proton + Nicotinamide adenine dinucleotide phosphate - reduced <-> 12-methyl-3-hydroxy-tetra-decanoyl-ACP + Nicotinamide adenine dinucleotide phosphate  (cytosol)
   Genes: SA07_RS20555
   MetaNetX MNXR27650

45. 12-methyl-3-hydroxy-tetra-decanoyl-ACP hydro-lyase (3HAD12M14), EC 4.2.1.59
   12-methyl-3-hydroxy-tetra-decanoyl-ACP -> 12-methyl-trans-tetra-dec-2-enoyl-ACP + Water  (cytosol)
   MetaNetX MNXR27651

46. 12-methyl-trans-tetra-dec-2-enoyl-ACPNAD+ oxidoreductase (A-specific) (EAR12M14x), EC 1.3.1.9
   12-methyl-trans-tetra-dec-2-enoyl-ACP + proton + Nicotinamide adenine dinucleotide - reduced -> 12-methyl-tetra-decanoyl-ACP + Nicotinamide adenine dinucleotide  (cytosol)
   Genes: SA07_RS18155
   MetaNetX MNXR27711

47. 12-methyl-tetra-decanoyl-ACPmalonyl-[acyl-carrier-protein] C-acyltransferase (decarboxylating) (3OAS12M14), EC 2.3.1.41
   12-methyl-tetra-decanoyl-ACP + proton + Malonyl-[acyl-carrier protein] -> 14-methyl-3-oxo-hexa-decanoyl-ACP + acyl carrier protein + Carbon dioxide  (cytosol)
   Genes: SA07_RS20565 and SA07_RS20545
   MetaNetX MNXR47559

48. 14-methyl-3-oxo-hexa-decanoyl-ACPNADP+ oxidoreductase (3OAR14M16), EC 1.1.1.100
   14-methyl-3-oxo-hexa-decanoyl-ACP + proton + Nicotinamide adenine dinucleotide phosphate - reduced <-> 14-methyl-3-hydroxy-hexa-decanoyl-ACP + Nicotinamide adenine dinucleotide phosphate  (cytosol)
   Genes: SA07_RS20555
   MetaNetX MNXR27654

49. 14-methyl-3-hydroxy-hexa-decanoyl-ACP hydro-lyase (3HAD14M16), EC 4.2.1.59
   14-methyl-3-hydroxy-hexa-decanoyl-ACP -> 14-methyl-trans-hexa-dec-2-enoyl-ACP + Water  (cytosol)
   MetaNetX MNXR27655

50. 14-methyl-trans-hexa-dec-2-enoyl-ACPNAD+ oxidoreductase (A-specific) (EAR14M16x), EC 1.3.1.9
   14-methyl-trans-hexa-dec-2-enoyl-ACP + proton + Nicotinamide adenine dinucleotide - reduced -> 14-methyl-hexa-decanoyl-ACP + Nicotinamide adenine dinucleotide  (cytosol)
   Genes: SA07_RS18155
   MetaNetX MNXR27712

51. 10-methyl-trans-undec-2-enoyl-ACPNAD+ oxidoreductase (A-specific) (EAR10M11x), EC 1.3.1.9
   10-methyl-trans-undec-2-enoyl-ACP + proton + Nicotinamide adenine dinucleotide - reduced -> 10-methyl-undecanoyl-ACP + Nicotinamide adenine dinucleotide  (cytosol)
   Genes: SA07_RS18155
   MetaNetX MNXR27722

52. 10-methyl-undecanoyl-ACPmalonyl-[acyl-carrier-protein] C-acyltransferase (decarboxylating) (3OAS10M11), EC 2.3.1.41
   10-methyl-undecanoyl-ACP + proton + Malonyl-[acyl-carrier protein] -> 12-methyl-3-oxo-tridecanoyl-ACP + acyl carrier protein + Carbon dioxide  (cytosol)
   Genes: SA07_RS20545 and SA07_RS20565
   MetaNetX MNXR47572

53. 12-methyl-3-oxo-tridecanoyl-ACPNADP+ oxidoreductase (3OAR12M13), EC 1.1.1.100
   12-methyl-3-oxo-tridecanoyl-ACP + proton + Nicotinamide adenine dinucleotide phosphate - reduced <-> 12-methyl-3-hydroxy-tridecanoyl-ACP + Nicotinamide adenine dinucleotide phosphate  (cytosol)
   Genes: SA07_RS20555
   MetaNetX MNXR27700

54. 12-methyl-trans-tridec-2-enoyl-ACPNAD+ oxidoreductase (A-specific) (EAR12M13x), EC 1.3.1.9
   12-methyl-trans-tridec-2-enoyl-ACP + proton + Nicotinamide adenine dinucleotide - reduced -> 12-methyl-tridecanoyl-ACP + Nicotinamide adenine dinucleotide  (cytosol)
   Genes: SA07_RS18155
   MetaNetX MNXR27723

55. 12-methyl-tridecanoyl-ACPmalonyl-[acyl-carrier-protein] C-acyltransferase (decarboxylating) (3OAS12M13), EC 2.3.1.41
   12-methyl-tridecanoyl-ACP + proton + Malonyl-[acyl-carrier protein] -> 14-methyl-3-oxo-pentadecanoyl-ACP + acyl carrier protein + Carbon dioxide  (cytosol)
   Genes: SA07_RS20565 and SA07_RS20545
   MetaNetX MNXR47573

56. 14-methyl-3-oxo-pentadecanoyl-ACPNADP+ oxidoreductase (3OAR14M15), EC 1.1.1.100
   14-methyl-3-oxo-pentadecanoyl-ACP + proton + Nicotinamide adenine dinucleotide phosphate - reduced <-> 14-methyl-3-hydroxy-pentadecanoyl-ACP + Nicotinamide adenine dinucleotide phosphate  (cytosol)
   Genes: SA07_RS20555
   MetaNetX MNXR27704

57. 14-methyl-trans-pentadec-2-enoyl-ACPNAD+ oxidoreductase (A-specific) (EAR14M15x), EC 1.3.1.9
   14-methyl-trans-pentadec-2-enoyl-ACP + proton + Nicotinamide adenine dinucleotide - reduced -> 14-methyl-pentadecanoyl-ACP + Nicotinamide adenine dinucleotide  (cytosol)
   Genes: SA07_RS18155
   MetaNetX MNXR27724

58. 4-methyl-trans-pent-2-enoyl-ACPNAD+ oxidoreductase (A-specific) (EAR4M5x), EC 1.3.1.9
   4-methyl-trans-pent-2-enoyl-ACP + proton + Nicotinamide adenine dinucleotide - reduced -> 4-methyl-pentanoyl-ACP + Nicotinamide adenine dinucleotide  (cytosol)
   Genes: SA07_RS18155
   MetaNetX MNXR27719

59. 4-methyl-pentanoyl-ACPmalonyl-[acyl-carrier-protein] C-acyltransferase (decarboxylating) (3OAS4M5), EC 2.3.1.41
   4-methyl-pentanoyl-ACP + proton + Malonyl-[acyl-carrier protein] -> 6-methyl-3-oxo-heptanoyl-ACP + acyl carrier protein + Carbon dioxide  (cytosol)
   Genes: SA07_RS20545 and SA07_RS20565
   MetaNetX MNXR47569

60. 6-methyl-3-oxo-heptanoyl-ACPNADP+ oxidoreductase (3OAR6M7), EC 1.1.1.100
   6-methyl-3-oxo-heptanoyl-ACP + proton + Nicotinamide adenine dinucleotide phosphate - reduced <-> 6-methyl-3-hydroxy-heptanoyl-ACP + Nicotinamide adenine dinucleotide phosphate  (cytosol)
   Genes: SA07_RS20555
   MetaNetX MNXR27688

61. 6-methyl-trans-hept-2-enoyl-ACPNAD+ oxidoreductase (A-specific) (EAR6M7x), EC 1.3.1.9
   6-methyl-trans-hept-2-enoyl-ACP + proton + Nicotinamide adenine dinucleotide - reduced -> 6-methyl-heptanoyl-ACP + Nicotinamide adenine dinucleotide  (cytosol)
   Genes: SA07_RS18155
   MetaNetX MNXR27720

62. 6-methyl-heptanoyl-ACPmalonyl-[acyl-carrier-protein] C-acyltransferase (decarboxylating) (3OAS6M7), EC 2.3.1.41
   6-methyl-heptanoyl-ACP + proton + Malonyl-[acyl-carrier protein] -> 8-methyl-3-oxo-nonanoyl-ACP + acyl carrier protein + Carbon dioxide  (cytosol)
   Genes: SA07_RS20565 and SA07_RS20545
   MetaNetX MNXR47570

63. 8-methyl-3-oxo-nonanoyl-ACPNADP+ oxidoreductase (3OAR8M9), EC 1.1.1.100
   8-methyl-3-oxo-nonanoyl-ACP + proton + Nicotinamide adenine dinucleotide phosphate - reduced <-> 8-methyl-3-hydroxy-nonanoyl-ACP + Nicotinamide adenine dinucleotide phosphate  (cytosol)
   Genes: SA07_RS20555
   MetaNetX MNXR27692

64. 8-methyl-trans-non-2-enoyl-ACPNAD+ oxidoreductase (A-specific) (EAR8M9x), EC 1.3.1.9
   8-methyl-trans-non-2-enoyl-ACP + proton + Nicotinamide adenine dinucleotide - reduced -> 8-methyl-nonanoyl-ACP + Nicotinamide adenine dinucleotide  (cytosol)
   Genes: SA07_RS18155
   MetaNetX MNXR27721

65. 8-methyl-nonanoyl-ACPmalonyl-[acyl-carrier-protein] C-acyltransferase (decarboxylating) (3OAS8M9), EC 2.3.1.41
   8-methyl-nonanoyl-ACP + proton + Malonyl-[acyl-carrier protein] -> 10-methyl-3-oxo-undecanoyl-ACP + acyl carrier protein + Carbon dioxide  (cytosol)
   Genes: SA07_RS20545 and SA07_RS20565
   MetaNetX MNXR47571

66. 10-methyl-3-oxo-undecanoyl-ACPNADP+ oxidoreductase (3OAR10M11), EC 1.1.1.100
   10-methyl-3-oxo-undecanoyl-ACP + proton + Nicotinamide adenine dinucleotide phosphate - reduced <-> 10-methyl-3-hydroxy-undecanoyl-ACP + Nicotinamide adenine dinucleotide phosphate  (cytosol)
   Genes: SA07_RS20555
   MetaNetX MNXR27696

67. 3-hydroxyacyl-CoA dehydratase (3-hydroxyisobutyryl-CoA) (ECOAH12), EC 4.2.1.17
   2-Methylprop-2-enoyl-CoA + Water -> (S)-3-Hydroxyisobutyryl-CoA  (cytosol)
   Genes: SA07_RS25630 or SA07_RS14090
   MetaNetX MNXR32870

68. 2-Methylprop-2-enoyl-CoA (2-Methylbut-2-enoyl-CoA) (ECOAH9), EC 4.2.1.17
   2-methylcrotonoyl-CoA(4-) + Water <-> (2S,3S)-3-hydroxy-2-methylbutanoyl-CoA(4-)  (cytosol)
   Genes: SA07_RS14090 or SA07_RS25630
   MetaNetX MNXR1873

69. 3-hydroxyacyl-CoA dehydrogenase (2-Methylacetoacetyl-CoA) (HACD9), EC 1.1.1.35
   (2S,3S)-3-hydroxy-2-methylbutanoyl-CoA(4-) + Nicotinamide adenine dinucleotide <-> 2-methylacetoacetyl-CoA(4-) + proton + Nicotinamide adenine dinucleotide - reduced  (cytosol)
   Genes: ((SA07_RS14090 or SA07_RS25630) and unknown gene) or (SA07_RS25630 or SA07_RS14090)
   MetaNetX MNXR2909

70. Fatty-Acid- Coenzyme A Ligase (Tetradecanoate) (FACOAL140i), EC 6.2.1.3
   ATP + Coenzyme A + tetradecanoate (n-C14:0) -> AMP + Diphosphate + Tetradecanoyl-CoA (n-C14:0CoA)  (cytosol)
   Genes: WP_001532413.1 or SA07_RS13690

71. C160 Fatty Acid Activation (FACOAL160i), EC 6.2.1.3
   ATP + Coenzyme A + Hexadecanoate (n-C16:0) -> AMP + Palmitoyl-CoA (n-C16:0CoA) + Diphosphate  (cytosol)
   Genes: WP_001532413.1 or SA07_RS13690

72. Fatty-Acid- Coenzyme A Ligase (Hexadecenoate) (FACOAL161)
   ATP + Coenzyme A + Hexadecenoate (n-C16:1) <-> AMP + Hexadecenoyl-CoA (n-C16:1CoA) + Diphosphate  (cytosol)
   Genes: SA07_RS13690 or WP_001532413.1
   MetaNetX MNXR99156

73. C180 Fatty Acid Activation (FACOAL180i), EC 6.2.1.3
   ATP + Coenzyme A + octadecanoate (n-C18:0) -> AMP + Diphosphate + Stearoyl-CoA (n-C18:0CoA)  (cytosol)
   Genes: WP_001532413.1 or SA07_RS13690

74. C181 Fatty Acid Activation (FACOAL181i), EC 6.2.1.3
   ATP + Coenzyme A + octadecenoate (n-C18:1) -> AMP + Octadecenoyl-CoA (n-C18:1CoA) + Diphosphate  (cytosol)
   Genes: SA07_RS13690 or WP_001532413.1

75. fatty-acid--CoA ligase (ANTEISO15) (FACOALAI15), EC 6.2.1.3
   ATP + Coenzyme A + Fatty acid (Anteiso-C15:0) <-> fa4coa,Anteiso-C15:0 CoA Anteisopentadecanoyl-CoA + AMP + Diphosphate  (cytosol)
   Genes: SA07_RS13690 or WP_001532413.1
   MetaNetX MNXR27602

76. fatty-acid--CoA ligase (ANTEISO17) (FACOALAI17), EC 6.2.1.3
   ATP + Coenzyme A + Fatty acid (Anteiso-C17:0) <-> fa12coa,Anteiso-C17:0 CoA Anteisoheptadecanoyl-CoA + AMP + Diphosphate  (cytosol)
   Genes: WP_001532413.1 or SA07_RS13690
   MetaNetX MNXR27605

77. fatty-acid--CoA ligase (ISO14) (FACOALI14), EC 6.2.1.3
   ATP + Coenzyme A + Fatty acid (Iso-C14:0) <-> AMP + fa1coa,Iso-C14:0 CoA Isotetradecanoyl-CoA + Diphosphate  (cytosol)
   Genes: SA07_RS13690 or WP_001532413.1
   MetaNetX MNXR27601

78. fatty-acid--CoA ligase (ISO15) (FACOALI15), EC 6.2.1.3
   ATP + Coenzyme A + Fatty acid (Iso-C15:0) <-> AMP + fa3coa,Iso-C15:0 CoA Isopentadecanoyl-CoA + Diphosphate  (cytosol)
   Genes: WP_001532413.1 or SA07_RS13690
   MetaNetX MNXR27603

79. fatty-acid--CoA ligase (ISO16) (FACOALI16), EC 6.2.1.3
   ATP + Coenzyme A + Fatty acid (iso-C16:0) <-> AMP + fa6coa,Iso-C16:0 CoA Isohexadecanoyl-CoA + Diphosphate  (cytosol)
   Genes: SA07_RS13690 or WP_001532413.1
   MetaNetX MNXR27604

80. fatty-acid--CoA ligase (ISO17) (FACOALI17), EC 6.2.1.3
   ATP + Coenzyme A + Fatty acid (Iso-C17:0) <-> AMP + fa11coa, Iso-C17:0 CoA Isoheptadecanoyl-CoA + Diphosphate  (cytosol)
   Genes: WP_001532413.1 or SA07_RS13690
   MetaNetX MNXR27606

81. 3-hydroxyacyl-CoA dehydrogenase (acetoacetyl-CoA) (HACD1), EC 1.1.1.35
   Acetoacetyl-CoA + proton + Nicotinamide adenine dinucleotide - reduced <-> (S)-3-hydroxybutanoyl-CoA(4-) + Nicotinamide adenine dinucleotide  (cytosol)
   Genes: (unknown gene and (SA07_RS14090 or SA07_RS25630)) or (SA07_RS14090 or SA07_RS25630)
   MetaNetX MNXR2899

82. 3-hydroxyacyl-CoA dehydratase (3-hydroxybutanoyl-CoA) (ECOAH1), EC 4.2.1.17
   (S)-3-hydroxybutanoyl-CoA(4-) <-> crotonoyl-CoA(4-) + Water  (cytosol)
   Genes: SA07_RS14090 or SA07_RS25630
   MetaNetX MNXR1863

83. 3-hydroxyacyl-CoA dehydrogenase (3-oxohexanoyl-CoA) (HACD2), EC 1.1.1.35
   3-Oxohexanoyl-CoA + proton + Nicotinamide adenine dinucleotide - reduced <-> (S)-3-Hydroxyhexanoyl-CoA + Nicotinamide adenine dinucleotide  (cytosol)
   Genes: ((SA07_RS14090 or SA07_RS25630) and unknown gene) or (SA07_RS14090 or SA07_RS25630)
   MetaNetX MNXR2901

84. 3-hydroxyacyl-CoA dehydrogenase (3-oxooctanoyl-CoA) (HACD3), EC 1.1.1.35
   3-Oxooctanoyl-CoA + proton + Nicotinamide adenine dinucleotide - reduced <-> (S)-3-Hydroxyoctanoyl-CoA + Nicotinamide adenine dinucleotide  (cytosol)
   Genes: (unknown gene and (SA07_RS25630 or SA07_RS14090)) or (SA07_RS25630 or SA07_RS14090)
   MetaNetX MNXR2902

85. 3-hydroxyacyl-CoA dehydratase (3-hydroxyoctanoyl-CoA) (ECOAH3), EC 4.2.1.17
   (S)-3-Hydroxyoctanoyl-CoA <-> Water + trans-Oct-2-enoyl-CoA  (cytosol)
   Genes: SA07_RS14090 or SA07_RS25630
   MetaNetX MNXR1867

86. 3-hydroxyacyl-CoA dehydrogenase (3-oxodecanoyl-CoA) (HACD4), EC 1.1.1.35
   3-Oxodecanoyl-CoA + proton + Nicotinamide adenine dinucleotide - reduced <-> (S)-3-Hydroxydecanoyl-CoA + Nicotinamide adenine dinucleotide  (cytosol)
   Genes: (unknown gene and (SA07_RS14090 or SA07_RS25630)) or (SA07_RS25630 or SA07_RS14090)
   MetaNetX MNXR2903

87. 3-hydroxyacyl-CoA dehydratase (3-hydroxydecanoyl-CoA) (ECOAH4), EC 4.2.1.17
   (S)-3-Hydroxydecanoyl-CoA <-> trans-Dec-2-enoyl-CoA + Water  (cytosol)
   Genes: SA07_RS14090 or SA07_RS25630
   MetaNetX MNXR1868

88. 3-hydroxyacyl-CoA dehydrogenase (3-oxododecanoyl-CoA) (HACD5), EC 1.1.1.35
   3-Oxododecanoyl-CoA + proton + Nicotinamide adenine dinucleotide - reduced <-> (S)-3-Hydroxydodecanoyl-CoA + Nicotinamide adenine dinucleotide  (cytosol)
   Genes: ((SA07_RS25630 or SA07_RS14090) and unknown gene) or (SA07_RS14090 or SA07_RS25630)
   MetaNetX MNXR2904

89. 3-hydroxyacyl-CoA dehydratase (3-hydroxydodecanoyl-CoA) (ECOAH5), EC 4.2.1.17
   (S)-3-Hydroxydodecanoyl-CoA <-> trans-Dodec-2-enoyl-CoA + Water  (cytosol)
   Genes: SA07_RS25630 or SA07_RS14090
   MetaNetX MNXR1869

90. 3-hydroxyacyl-CoA dehydrogenase (3-oxotetradecanoyl-CoA) (HACD6), EC 1.1.1.35
   3-Oxotetradecanoyl-CoA + proton + Nicotinamide adenine dinucleotide - reduced <-> (S)-3-Hydroxytetradecanoyl-CoA + Nicotinamide adenine dinucleotide  (cytosol)
   Genes: ((SA07_RS25630 or SA07_RS14090) and unknown gene) or (SA07_RS25630 or SA07_RS14090)
   MetaNetX MNXR2905

91. 3-hydroxyacyl-CoA dehydratase (3-hydroxytetradecanoyl-CoA) (ECOAH6), EC 4.2.1.17
   (S)-3-Hydroxytetradecanoyl-CoA <-> Water + trans-Tetradec-2-enoyl-CoA  (cytosol)
   Genes: SA07_RS14090 or SA07_RS25630
   MetaNetX MNXR1870

92. 3-hydroxyacyl-CoA dehydrogenase (3-oxohexadecanoyl-CoA) (HACD7), EC 1.1.1.35
   3-oxopalmitoyl-CoA(4-) + proton + Nicotinamide adenine dinucleotide - reduced <-> (S)-3-Hydroxyhexadecanoyl-CoA + Nicotinamide adenine dinucleotide  (cytosol)
   Genes: ((SA07_RS14090 or SA07_RS25630) and unknown gene) or (SA07_RS25630 or SA07_RS14090)
   MetaNetX MNXR2906

93. 3-hydroxyacyl-CoA dehydratase (3-hydroxyhexadecanoyl-CoA) (ECOAH7), EC 4.2.1.17
   (S)-3-Hydroxyhexadecanoyl-CoA <-> Water + trans-Hexadec-2-enoyl-CoA  (cytosol)
   Genes: SA07_RS25630 or SA07_RS14090
   MetaNetX MNXR1871

94. 3-hydroxyadipyl-CoA dehydrogenase (NADH) (HADPCOADH3), EC 1.1.1.35
   (3S)-3-Hydroxyadipyl-CoA + Nicotinamide adenine dinucleotide -> proton + Nicotinamide adenine dinucleotide - reduced + 3-Oxoadipyl-CoA  (cytosol)
   Genes: ((SA07_RS14090 or SA07_RS25630) and unknown gene) or (SA07_RS14090 or SA07_RS25630)
   MetaNetX MNXR60328

95. beta-ketoacyl-ACP synthase (KAS14), EC 2.3.1.41
   Acetyl-ACP + proton + Malonyl-[acyl-carrier protein] -> acyl carrier protein + Acetoacetyl-ACP + Carbon dioxide  (cytosol)
   Genes: (SA07_RS20545 and SA07_RS20565) or SA07_RS14140
   MetaNetX MNXR83172

96. 3-oxoacyl-[acyl-carrier-protein] reductase (n-C4:0) (3OAR40), EC 1.1.1.100
   Acetoacetyl-ACP + proton + Nicotinamide adenine dinucleotide phosphate - reduced <-> (3R)-3-Hydroxyacyl-[acyl-carrier protein] + Nicotinamide adenine dinucleotide phosphate  (cytosol)
   Genes: SA07_RS20555
   MetaNetX MNXR74285

97. 3-hydroxyacyl-[acyl-carrier-protein] dehydratase (n-C4:0) (3HAD40), EC 4.2.1.59
   (3R)-3-Hydroxyacyl-[acyl-carrier protein] -> But-2-enoyl-[acyl-carrier protein] + Water  (cytosol)
   MetaNetX MNXR71008

98. enoyl-[acyl-carrier-protein] reductase (NADH) (n-C4:0) (EAR40x), EC 1.3.1.9
   But-2-enoyl-[acyl-carrier protein] + proton + Nicotinamide adenine dinucleotide - reduced -> Butyryl-ACP (n-C4:0ACP) + Nicotinamide adenine dinucleotide  (cytosol)
   Genes: SA07_RS18155

99. 3-oxoacyl-[acyl-carrier-protein] synthase (n-C6:0) (3OAS60), EC 2.3.1.41
   Butyryl-ACP (n-C4:0ACP) + proton + Malonyl-[acyl-carrier protein] -> 3-Oxohexanoyl-[acyl-carrier protein] + acyl carrier protein + Carbon dioxide  (cytosol)
   Genes: (SA07_RS20545 and SA07_RS20565) or SA07_RS14140
   MetaNetX MNXR81385

100. 3-oxoacyl-[acyl-carrier-protein] reductase (n-C6:0) (3OAR60), EC 1.1.1.100
   3-Oxohexanoyl-[acyl-carrier protein] + proton + Nicotinamide adenine dinucleotide phosphate - reduced <-> (R)-3-Hydroxyhexanoyl-[acyl-carrier protein] + Nicotinamide adenine dinucleotide phosphate  (cytosol)
   Genes: SA07_RS20555
   MetaNetX MNXR68190

101. 3-hydroxyacyl-[acyl-carrier-protein] dehydratase (n-C6:0) (3HAD60), EC 4.2.1.59
   (R)-3-Hydroxyhexanoyl-[acyl-carrier protein] -> Water + trans-Hex-2-enoyl-[acyl-carrier protein]  (cytosol)
   MetaNetX MNXR68177

102. enoyl-[acyl-carrier-protein] reductase (NADH) (n-C6:0) (EAR60x), EC 1.3.1.9
   proton + Nicotinamide adenine dinucleotide - reduced + trans-Hex-2-enoyl-[acyl-carrier protein] -> Hexanoyl-ACP (n-C6:0ACP) + Nicotinamide adenine dinucleotide  (cytosol)
   Genes: SA07_RS18155
   MetaNetX MNXR68780

103. 3-oxoacyl-[acyl-carrier-protein] synthase (n-C8:0) (3OAS80), EC 2.3.1.41
   proton + Hexanoyl-ACP (n-C6:0ACP) + Malonyl-[acyl-carrier protein] -> 3-Oxooctanoyl-[acyl-carrier protein] + acyl carrier protein + Carbon dioxide  (cytosol)
   Genes: (SA07_RS20545 and SA07_RS20565) or SA07_RS14140
   MetaNetX MNXR81386

104. 3-oxoacyl-[acyl-carrier-protein] reductase (n-C8:0) (3OAR80), EC 1.1.1.100
   3-Oxooctanoyl-[acyl-carrier protein] + proton + Nicotinamide adenine dinucleotide phosphate - reduced <-> (R)-3-Hydroxyoctanoyl-[acyl-carrier protein] + Nicotinamide adenine dinucleotide phosphate  (cytosol)
   Genes: SA07_RS20555
   MetaNetX MNXR68191

105. 3-hydroxyacyl-[acyl-carrier-protein] dehydratase (n-C8:0) (3HAD80), EC 4.2.1.59
   (R)-3-Hydroxyoctanoyl-[acyl-carrier protein] -> Water + trans-Oct-2-enoyl-[acyl-carrier protein]  (cytosol)
   MetaNetX MNXR68178

106. enoyl-[acyl-carrier-protein] reductase (NADH) (n-C8:0) (EAR80x), EC 1.3.1.9
   proton + Nicotinamide adenine dinucleotide - reduced + trans-Oct-2-enoyl-[acyl-carrier protein] -> Nicotinamide adenine dinucleotide + Octanoyl-ACP (n-C8:0ACP)  (cytosol)
   Genes: SA07_RS18155
   MetaNetX MNXR68782

107. 3-oxoacyl-[acyl-carrier-protein] synthase (n-C10:0) (3OAS100), EC 2.3.1.41
   proton + Malonyl-[acyl-carrier protein] + Octanoyl-ACP (n-C8:0ACP) -> 3-Oxodecanoyl-[acyl-carrier protein] + acyl carrier protein + Carbon dioxide  (cytosol)
   Genes: (SA07_RS20565 and SA07_RS20545) or SA07_RS14140
   MetaNetX MNXR81380

108. 3-oxoacyl-[acyl-carrier-protein] reductase (n-C10:0) (3OAR100), EC 1.1.1.100
   3-Oxodecanoyl-[acyl-carrier protein] + proton + Nicotinamide adenine dinucleotide phosphate - reduced <-> (R)-3-Hydroxydecanoyl-[acyl-carrier protein] + Nicotinamide adenine dinucleotide phosphate  (cytosol)
   Genes: SA07_RS20555
   MetaNetX MNXR68183

109. 3-hydroxyacyl-[acyl-carrier-protein] dehydratase (n-C10:0) (3HAD100), EC 4.2.1.59
   (R)-3-Hydroxydecanoyl-[acyl-carrier protein] -> Water + trans-Dec-2-enoyl-[acyl-carrier protein]  (cytosol)
   MetaNetX MNXR68167

110. enoyl-[acyl-carrier-protein] reductase (NADH) (n-C10:0) (EAR100x), EC 1.3.1.9
   proton + Nicotinamide adenine dinucleotide - reduced + trans-Dec-2-enoyl-[acyl-carrier protein] -> Decanoyl-ACP (n-C10:0ACP) + Nicotinamide adenine dinucleotide  (cytosol)
   Genes: SA07_RS18155
   MetaNetX MNXR68768

111. 3-oxoacyl-[acyl-carrier-protein] synthase (n-C12:0) (3OAS120), EC 2.3.1.41
   Decanoyl-ACP (n-C10:0ACP) + proton + Malonyl-[acyl-carrier protein] -> 3-Oxododecanoyl-[acyl-carrier protein] + acyl carrier protein + Carbon dioxide  (cytosol)
   Genes: (SA07_RS20565 and SA07_RS20545) or SA07_RS14140
   MetaNetX MNXR81381

112. 3-oxoacyl-[acyl-carrier-protein] reductase (n-C12:0) (3OAR120), EC 1.1.1.100
   3-Oxododecanoyl-[acyl-carrier protein] + proton + Nicotinamide adenine dinucleotide phosphate - reduced <-> (R)-3-Hydroxydodecanoyl-[acyl-carrier protein] + Nicotinamide adenine dinucleotide phosphate  (cytosol)
   Genes: SA07_RS20555
   MetaNetX MNXR68184

113. 3-hydroxyacyl-[acyl-carrier-protein] dehydratase (n-C12:0) (3HAD120), EC 4.2.1.59
   (R)-3-Hydroxydodecanoyl-[acyl-carrier protein] -> Water + trans-Dodec-2-enoyl-[acyl-carrier protein]  (cytosol)
   MetaNetX MNXR68168

114. enoyl-[acyl-carrier-protein] reductase (NADH) (n-C12:0) (EAR120x), EC 1.3.1.9
   proton + Nicotinamide adenine dinucleotide - reduced + trans-Dodec-2-enoyl-[acyl-carrier protein] -> Dodecanoyl-ACP (n-C12:0ACP) + Nicotinamide adenine dinucleotide  (cytosol)
   Genes: SA07_RS18155
   MetaNetX MNXR68770

115. 3-oxoacyl-[acyl-carrier-protein] synthase (n-C14:0) (3OAS140), EC 2.3.1.41
   Dodecanoyl-ACP (n-C12:0ACP) + proton + Malonyl-[acyl-carrier protein] -> 3-Oxotetradecanoyl-[acyl-carrier protein] + acyl carrier protein + Carbon dioxide  (cytosol)
   Genes: (SA07_RS20545 and SA07_RS20565) or SA07_RS14140
   MetaNetX MNXR81382

116. 3-oxoacyl-[acyl-carrier-protein] reductase (n-C14:0) (3OAR140), EC 1.1.1.100
   3-Oxotetradecanoyl-[acyl-carrier protein] + proton + Nicotinamide adenine dinucleotide phosphate - reduced <-> (R)-3-Hydroxytetradecanoyl-[acyl-carrier protein] + Nicotinamide adenine dinucleotide phosphate  (cytosol)
   Genes: SA07_RS20555
   MetaNetX MNXR68185

117. 3-hydroxyacyl-[acyl-carrier-protein] dehydratase (n-C14:0) (3HAD140), EC 4.2.1.59
   (R)-3-Hydroxytetradecanoyl-[acyl-carrier protein] -> Water + trans-Tetradec-2-enoyl-[acyl-carrier protein]  (cytosol)
   MetaNetX MNXR68170

118. enoyl-[acyl-carrier-protein] reductase (NADH) (n-C14:0) (EAR140x), EC 1.3.1.9
   proton + Nicotinamide adenine dinucleotide - reduced + trans-Tetradec-2-enoyl-[acyl-carrier protein] -> Myristoyl-ACP (n-C14:0ACP) + Nicotinamide adenine dinucleotide  (cytosol)
   Genes: SA07_RS18155
   MetaNetX MNXR68773

119. 3-oxoacyl-[acyl-carrier-protein] synthase (n-C16:0) (3OAS160), EC 2.3.1.41
   proton + Malonyl-[acyl-carrier protein] + Myristoyl-ACP (n-C14:0ACP) -> 3-Oxohexadecanoyl-[acyl-carrier protein] + acyl carrier protein + Carbon dioxide  (cytosol)
   Genes: (SA07_RS20545 and SA07_RS20565) or SA07_RS14140
   MetaNetX MNXR81383

120. 3-oxoacyl-[acyl-carrier-protein] reductase (n-C16:0) (3OAR160), EC 1.1.1.100
   3-Oxohexadecanoyl-[acyl-carrier protein] + proton + Nicotinamide adenine dinucleotide phosphate - reduced <-> R-3-hydroxypalmitoyl-[acyl-carrier protein] + Nicotinamide adenine dinucleotide phosphate  (cytosol)
   Genes: SA07_RS20555
   MetaNetX MNXR68186

121. 3-hydroxyacyl-[acyl-carrier-protein] dehydratase (n-C16:0) (3HAD160), EC 4.2.1.59
   R-3-hydroxypalmitoyl-[acyl-carrier protein] -> Water + trans-Hexadec-2-enoyl-[acyl-carrier protein]  (cytosol)
   MetaNetX MNXR68172

122. enoyl-[acyl-carrier-protein] reductase (NADH) (n-C16:0) (EAR160x), EC 1.3.1.9
   proton + Nicotinamide adenine dinucleotide - reduced + trans-Hexadec-2-enoyl-[acyl-carrier protein] -> Nicotinamide adenine dinucleotide + Palmitoyl-ACP (n-C16:0ACP)  (cytosol)
   Genes: SA07_RS18155
   MetaNetX MNXR74372

123. 3-oxoacyl-[acyl-carrier-protein] synthase (n-C18:0) (3OAS180), EC 2.3.1.41
   proton + Malonyl-[acyl-carrier protein] + Palmitoyl-ACP (n-C16:0ACP) -> 3-Oxooctadecanoyl-[acyl-carrier protein] + acyl carrier protein + Carbon dioxide  (cytosol)
   Genes: SA07_RS20545 and SA07_RS20565
   MetaNetX MNXR79893

124. 3-oxoacyl-[acyl-carrier-protein] reductase (n-C18:0) (3OAR180), EC 1.1.1.100
   3-Oxooctadecanoyl-[acyl-carrier protein] + proton + Nicotinamide adenine dinucleotide phosphate - reduced <-> (R)-3-Hydroxyoctadecanoyl-[acyl-carrier protein] + Nicotinamide adenine dinucleotide phosphate  (cytosol)
   Genes: SA07_RS20555
   MetaNetX MNXR27735

125. 3-hydroxyacyl-[acyl-carrier-protein] dehydratase (n-C18:0) (3HAD180), EC 4.2.1.59
   (R)-3-Hydroxyoctadecanoyl-[acyl-carrier protein] -> Water + trans-octadec-2-enoyl-[acyl-carrier protein]  (cytosol)
   MetaNetX MNXR27736

126. enoyl-[acyl-carrier-protein] reductase (NADH) (n-C18:0) (EAR180x), EC 1.3.1.9
   proton + Nicotinamide adenine dinucleotide - reduced + trans-octadec-2-enoyl-[acyl-carrier protein] -> Nicotinamide adenine dinucleotide + Octadecanoyl-ACP (n-C18:0ACP)  (cytosol)
   Genes: SA07_RS18155
   MetaNetX MNXR27738

127. Palmitoyl Coenzyme A Hydrolase (RE0578C)
   docosanoylcoa + Water <-> Coenzyme A + Behenic acid + proton  (cytosol)
   Genes: WP_000425488.1 or SA07_RS22535
   MetaNetX MNXR103463

128. Palmitoyl Coenzyme A Hydrolase (RE0579C), EC 3.1.2.2
   Water + tetracosanoyl-CoA (n-C24:0CoA) <-> Coenzyme A + proton + lignocerate  (cytosol)
   Genes: SA07_RS22535 or WP_000425488.1

129. RE3237 (RE3237C)
   Water + nervonyl coenzyme A <-> Coenzyme A + proton + nervonate  (cytosol)
   Genes: WP_000425488.1 or SA07_RS22535
   MetaNetX MNXR103843

130. RE3238 (RE3238C)
   11-cis-eicosenoyl-CoA + Water <-> Eicosenoic acid + Coenzyme A + proton  (cytosol)
   Genes: SA07_RS22535 or WP_000425488.1
   MetaNetX MNXR103844

131. RE3239 (RE3239C)
   cis-13-docosenoyl-CoA + Water <-> Coenzyme A + docosenoic acid (C22:1) + proton  (cytosol)
   Genes: WP_000425488.1 or SA07_RS22535
   MetaNetX MNXR103845